AGORA2 Escherichia coli B354: Vitamin B2 metabolism
Organism: Escherichia coli B354
15 reactions and 19 genes.

1. 3,4-Dihydroxy-2-butanone-4-phosphate synthase (DB4PS), EC 4.1.99.12
   D-ribulose 5-phosphate(2-) -> 3,4-dihydroxy-2-butanone 4-phosphate + Formate + H+  (cytosol)
   Genes: 550677.3.3607_6.peg

2. riboflavin synthase (RBFSa), EC 2.5.1.9
   4-(1-D-Ribitylamino)-5-aminouracil + 3,4-dihydroxy-2-butanone 4-phosphate -> 6,7-Dimethyl-8-(1-D-ribityl)lumazine + 2 H2O + phosphate  (cytosol)
   Genes: 550677.3.847_8.peg

3. riboflavin synthase (RBFSb), EC 2.5.1.9
   2 6,7-Dimethyl-8-(1-D-ribityl)lumazine -> 4-(1-D-Ribitylamino)-5-aminouracil + Riboflavin  (cytosol)
   Genes: 550677.3.3049_10.peg

4. CTP:riboflavin 5-phosphotransferase (RBF5PT)
   CTP + Riboflavin <-> CDP + FMN + H+  (cytosol)
   Genes: WP_001308973.1

5. FMN Adenylyltransferase (FMNAT), EC 2.7.7.2
   ATP + FMN + H+ -> FAD + Diphosphate  (cytosol)
   Genes: 550677.3.406_19_17.peg

6. FMN reductase (FMNRx), EC 1.5.1.29
   FMN + H+ + NADH -> Reduced FMN + NAD+  (cytosol)
   Genes: ECEG_RS15505 or WP_001028095.1

7. Riboflavin Kinase (RBFK), EC 2.7.1.26
   ATP + Riboflavin -> ADP + FMN + H+  (cytosol)
   Genes: 550677.3.406_19_17.peg

8. diaminohydroxyphosphoribosylaminopryrimidine deaminase (25drapp) (DHPPDA2), EC 3.5.4.26
   2,5-Diamino-6-(ribosylamino)-4-(3H)-pyrimidinone 5-phosphate + H2O + H+ -> 5-Amino-6-(5-phosphoribosylamino)uracil + Ammonium  (cytosol)
   Genes: 550677.3.846_2_5.peg

9. 5-amino-6-(5-phosphoribosylamino)uracil reductase (APRAUR), EC 1.1.1.193
   5-Amino-6-(5-phosphoribosylamino)uracil + H+ + NADPH -> 5-Amino-6-(5-phosphoribitylamino)uracil + NADP+  (cytosol)
   Genes: 550677.3.846_2_5.peg

10. pyrimidine phosphatase (PMDPHT), EC 3.1.3.-
   5-Amino-6-(5-phosphoribitylamino)uracil + H2O -> 4-(1-D-Ribitylamino)-5-aminouracil + phosphate  (cytosol)
   Genes: WP_001308716.1

11. Ferroxidase (FERO), EC 1.16.3.1
   4 Fe2+ + 4 H+ + O2 -> 4 Fe3+ + 2 H2O  (cytosol)
   Genes: ECEG_RS16125

12. GTP cyclohydrolase II (GTPCII), EC 3.5.4.25
   GTP + 3 H2O -> 2,5-Diamino-6-hydroxy-4-(5-phosphoribosylamino)-pyrimidine + Formate + 2 H+ + Diphosphate  (cytosol)
   Genes: 550677.3.2736.peg

13. diaminohydroxyphosphoribosylaminopyrimidine deaminase (DHPPDA), EC 3.5.4.26
   2,5-Diamino-6-hydroxy-4-(5-phosphoribosylamino)-pyrimidine + H2O + H+ -> 5-Amino-6-(5-phosphoribosylamino)uracil + Ammonium  (cytosol)
   Genes: (ECEG_RS17915 and ECEG_RS17915) or (ECEG_RS05595 or WP_001305825.1)

14. GTP diphosphokinase (GTPDPK), EC 2.7.6.5
   ATP + GTP -> AMP + Guanosine 3-diphosphate 5-triphosphate + H+  (cytosol)
   Genes: ECEG_RS06140 or ECEG_RS01775

15. 5-Nucleotidase (dTMP) (NTD5_a), EC 3.1.3.35, 3.1.3.5, 3.1.3.89
   H2O + NMN -> phosphate + N-Ribosylnicotinamide  (cytosol)
   Genes: (ECEG_RS17575 or ECEG_RS00325) or ECEG_RS21630

Genes: 550677.3.846_2_5.peg, 550677.3.3607_6.peg, ECEG_RS17915, ECEG_RS05595, WP_001305825.1, ECEG_RS16125, 550677.3.406_19_17.peg, ECEG_RS15505, WP_001028095.1, 550677.3.2736.peg, ECEG_RS06140, ECEG_RS01775, ECEG_RS17575, ECEG_RS00325, ECEG_RS21630, WP_001308716.1, WP_001308973.1, 550677.3.847_8.peg, 550677.3.3049_10.peg